Cardiolipin Biosynthesis CL(a-13:0/i-13:0/18:2(9Z,11Z)/i-24:0)[rac] (SMP0433472)

Organism: Mus musculus
Category: Metabolite Pathway / Metabolic

Description:
Cardiolipin (CL) is an important component of the inner mitochondrial membrane where it constitutes about 20% of the total lipid composition. It is essential for the optimal function of numerous enzymes that are involved in mitochondrial energy metabolism (Wikipedia). Cardiolipin biosynthesis occurs mainly in the mitochondria, but there also exists an alternative synthesis route for CDP-diacylglycerol that takes place in the endoplasmic reticulum. This second route may supplement this pathway. All membrane-localized enzymes are coloured dark green in the image. First, dihydroxyacetone phosphate (or glycerone phosphate) from glycolysis is used by the cytosolic enzyme glycerol-3-phosphate dehydrogenase [NAD(+)] to synthesize sn-glycerol 3-phosphate. Second, the mitochondrial outer membrane enzyme glycerol-3-phosphate acyltransferase esterifies an acyl-group to the sn-1 position of sn-glycerol 3-phosphate to form 1-acyl-sn-glycerol 3-phosphate (lysophosphatidic acid or LPA). Third, the enzyme 1-acyl-sn-glycerol-3-phosphate acyltransferase converts LPA into phosphatidic acid (PA or 1,2-diacyl-sn-glycerol 3-phosphate) by esterifying an acyl-group to the sn-2 position of the glycerol backbone. PA is then transferred to the inner mitochondrial membrane to continue cardiolipin synthesis. Fourth, magnesium-dependent phosphatidate cytidylyltransferase catalyzes the conversion of PA into CDP-diacylglycerol. Fifth, CDP-diacylglycerol--glycerol-3-phosphate 3-phosphatidyltransferase synthesizes phosphatidylglycerophosphate (PGP). Sixth, phosphatidylglycerophosphatase and protein-tyrosine phosphatase dephosphorylates PGP to form phosphatidylglycerol (PG). Last, cardiolipin synthase catalyzes the synthesis of cardiolipin by transferring a phosphatidyl group from a second CDP-diacylglycerol to PG. It requires a divalent metal cation cofactor.

References:
PMID 3027100, PMID 3755721, PMID 3015943, PMID 1721057, PMID 16682971, PMID 16141072